One subsystem of Lactobacillus spicheri strain LP38 (Tjmoutinho/Lactobacillus), a genome-scale metabolic model of Levilactobacillus spicheri: 43 reactions and 32 genes.
The model file names no subsystems; reactions are grouped by the subsystem or pathway that their identifiers have in BiGG, VMH, KEGG or MetaCyc, so a group may be only a fragment of its pathway.

1. ATP:CMP phosphotransferase, EC 2.7.4.14, 2.7.4.25
   ATP + CMP + H+ ⇌ ADP + CDP  (cytosol)
   Genes: 216463_._3_._peg_._1145

2. 2'-Deoxycytidine diphosphate:oxidized-thioredoxin 2'-oxidoreductase, EC 1.17.4.1
   CDP + trdrd → H2O + dCDP + trdox  (cytosol)
   Genes: 216463_._3_._peg_._2666 and 216463_._3_._peg_._65 and 216463_._3_._peg_._67

3. ATP:dCMP phosphotransferase, EC 2.7.4.14, 2.7.4.25
   ATP + H+ + dCMP ⇌ ADP + dCDP  (cytosol)
   Genes: 216463_._3_._peg_._1145

4. NADPH:oxidized-thioredoxin oxidoreductase, EC 1.6.4.5, 1.8.1.9
   NADPH + H+ + trdox ⇌ NADP + trdrd  (cytosol)
   Genes: 216463_._3_._peg_._122 or 216463_._3_._peg_._291

5. 2'-Deoxyuridine 5'-diphosphate:oxidized-thioredoxin 2'-oxidoreductase, EC 1.17.4.1
   UDP + trdrd → H2O + dUDP + trdox  (cytosol)
   Genes: 216463_._3_._peg_._2666 and 216463_._3_._peg_._65 and 216463_._3_._peg_._67

6. ATP:dUMP phosphotransferase, EC 2.7.4.4, 2.7.4.9
   ATP + H+ + dUMP ⇌ ADP + dUDP  (cytosol)
   Genes: 216463_._3_._peg_._2468

7. 2'-Deoxyuridine 5'-triphosphate:oxydized-thioredoxin 2'-oxidoreductase, EC 1.17.4.2
   CTP + trdrd → H2O + dCTP + trdox  (cytosol)

8. 2'-Deoxycytidine 5'-monophosphate phosphohydrolase, EC 3.1.3.-, 3.1.3.5
   H2O + dCMP → Phosphate + Deoxycytidine  (cytosol)
   Genes: 216463_._3_._peg_._2317

9. Deoxycytidine aminohydrolase, EC 3.5.4.14, 3.5.4.5
   H2O + H+ + Deoxycytidine → NH3 + Deoxyuridine  (cytosol)
   Genes: 216463_._3_._peg_._2477

10. ATP:deoxyuridine 5'-phosphotransferase, EC 2.7.1.21
   ATP + Deoxyuridine ⇌ ADP + H+ + dUMP  (cytosol)
   Genes: 216463_._3_._peg_._1610

11. 2'-Deoxyuridine 5'-monophosphate phosphohydrolase, EC 3.1.3.5
   H2O + dUMP → Phosphate + Deoxyuridine  (cytosol)
   Genes: 216463_._3_._peg_._2317

12. deoxyuridine:orthophosphate 2-deoxy-D-ribosyltransferase, EC 2.4.2.1, 2.4.2.23, 2.4.2.3
   Phosphate + Deoxyuridine ⇌ Uracil + deoxyribose-1-phosphate  (cytosol)
   Genes: 216463_._3_._peg_._2082 or 216463_._3_._peg_._2084

13. uracil hydro-lyase (adding D-ribose 5-phosphate;pseudouridine-5'-phosphate-forming), EC 3.2.-.-, 4.2.1.70
   Uracil + ribose-5-phosphate → H2O + Pseudouridine 5'-phosphate  (cytosol)
   Genes: 216463_._3_._peg_._1150 and 216463_._3_._peg_._2272

14. UMP:diphosphate phospho-alpha-D-ribosyltransferase, EC 2.4.2.9
   Uracil + PRPP → PPi + H+ + UMP  (cytosol)
   Genes: 216463_._3_._peg_._1615 and 216463_._3_._peg_._2271

15. Uridine 5'-monophosphate phosphohydrolase, EC 3.1.3.5
   H2O + UMP → Phosphate + Uridine  (cytosol)
   Genes: 216463_._3_._peg_._2317

16. Uridine:phosphate alpha-D-ribosyltransferase, EC 2.4.2.2, 2.4.2.3
   Phosphate + Uridine ⇌ Uracil + Ribose 1-phosphate  (cytosol)
   Genes: 216463_._3_._peg_._2084

17. Cytidine:orthophosphate alpha-D-ribosyltransferase, EC 2.4.2.2
   Phosphate + Cytidine ⇌ Cytosine + Ribose 1-phosphate  (cytosol)
   Genes: 216463_._3_._peg_._2084

18. Cytosine aminohydrolase, EC 3.5.4.1
   H2O + H+ + Cytosine → NH3 + Uracil  (cytosol)
   Genes: 216463_._3_._peg_._1022 or 216463_._3_._peg_._464

19. GTP:uridine 5'-phosphotransferase, EC 2.7.1.48
   GTP + Uridine ⇌ GDP + H+ + UMP  (cytosol)
   Genes: 216463_._3_._peg_._2502

20. ATP:UMP phosphotransferase, EC 2.7.4.14, 2.7.4.22, 2.7.4.4
   ATP + H+ + UMP ⇌ ADP + UDP  (cytosol)
   Genes: 216463_._3_._peg_._1583 or 216463_._3_._peg_._2468

21. ATP:uridine 5'-phosphotransferase, EC 2.7.1.48
   ATP + Uridine ⇌ ADP + H+ + UMP  (cytosol)
   Genes: 216463_._3_._peg_._2502

22. ITP:uridine 5'-phosphotransferase, EC 2.7.1.48
   ITP + Uridine ⇌ H+ + IDP + UMP  (cytosol)
   Genes: 216463_._3_._peg_._2502

23. ITP:cytidine 5'-phosphotransferase, EC 2.7.1.48
   ITP + Cytidine ⇌ CMP + H+ + IDP  (cytosol)
   Genes: 216463_._3_._peg_._1145

24. 5,10-Methylenetetrahydrofolate:dUMP C-methyltransferase, EC 2.1.1.45
   5-10-Methylenetetrahydrofolate + dUMP → dTMP + Dihydrofolate  (cytosol)
   Genes: 216463_._3_._peg_._1137

25. Thymidylate 5'-phosphohydrolase, EC 3.1.3.35, 3.1.3.5
   H2O + dTMP → Phosphate + Thymidine  (cytosol)
   Genes: 216463_._3_._peg_._2317

26. ATP:thymidine 5'-phosphotransferase, EC 2.7.1.21
   ATP + Thymidine ⇌ ADP + H+ + dTMP  (cytosol)
   Genes: 216463_._3_._peg_._1610

27. ATP:dTMP phosphotransferase, EC 2.7.4.12, 2.7.4.13, 2.7.4.9
   ATP + H+ + dTMP ⇌ ADP + dTDP  (cytosol)
   Genes: 216463_._3_._peg_._82

28. dCMP aminohydrolase, EC 3.5.4.12
   H2O + H+ + dCMP → NH3 + dUMP  (cytosol)
   Genes: 216463_._3_._peg_._1289

29. 2',3'-Cyclic CMP 3'-nucleotidohydrolase, EC 3.1.4.16
   H2O + 2',3'-Cyclic CMP → H+ + 3'-CMP  (cytosol)
   Genes: 216463_._3_._peg_._1941 or 216463_._3_._peg_._486

30. Cytidine-5'-monophosphate phosphohydrolase, EC 3.1.3.5, 3.1.3.91
   H2O + CMP → Phosphate + Cytidine  (cytosol)
   Genes: 216463_._3_._peg_._2317

31. GTP:cytidine 5'-phosphotransferase, EC 2.7.1.-, 2.7.1.48
   GTP + Cytidine ⇌ GDP + CMP + H+  (cytosol)
   Genes: 216463_._3_._peg_._2502

32. ATP:cytidine 5'-phosphotransferase, EC 2.7.1.-, 2.7.1.213, 2.7.1.48
   ATP + Cytidine ⇌ ADP + CMP + H+  (cytosol)
   Genes: 216463_._3_._peg_._2502

33. UTP:cytidine 5'-phosphotransferase, EC 2.7.1.48
   UTP + Cytidine ⇌ UDP + CMP + H+  (cytosol)
   Genes: 216463_._3_._peg_._2502

34. Cytidine aminohydrolase, EC 3.5.4.5
   H2O + H+ + Cytidine → NH3 + Uridine  (cytosol)
   Genes: 216463_._3_._peg_._2477

35. 2',3'-Cyclic UMP 3'-nucleotidohydrolase, EC 3.1.4.16
   H2O + 2',3'-Cyclic UMP → H+ + 3'-UMP  (cytosol)
   Genes: 216463_._3_._peg_._1941 or 216463_._3_._peg_._486

36. UTP:L-glutamine amido-ligase (ADP-forming), EC 6.3.4.2
   H2O + ATP + L-Glutamine + UTP → ADP + Phosphate + L-Glutamate + CTP + 2 H+  (cytosol)
   Genes: 216463_._3_._peg_._217

37. UTP:ammonia ligase(ADP-forming), EC 6.3.4.2
   ATP + NH3 + UTP ⇌ ADP + Phosphate + CTP + 2 H+  (cytosol)
   Genes: 216463_._3_._peg_._217

38. 5-Methylcytosine aminohydrolase, EC 3.5.4.1
   H2O + H+ + 5-Methylcytosine → NH3 + Thymine  (cytosol)
   Genes: 216463_._3_._peg_._1022 or 216463_._3_._peg_._464

39. hydrogen-carbonate:L-glutamine amido-ligase (ADP-forming, carbamate-phosphorylating), EC 6.3.5.5
   H2O + 2 ATP + L-Glutamine + H2CO3 → 2 ADP + Phosphate + L-Glutamate + 2 H+ + Carbamoylphosphate  (cytosol)
   Genes: 216463_._3_._peg_._2269 and 216463_._3_._peg_._2270

40. (S)-dihydroorotate:fumarate oxidoreductase, EC 1.3.3.1, 1.3.98.1
   O2 + S-Dihydroorotate → H2O2 + Orotate  (cytosol)
   Genes: 216463_._3_._peg_._629

41. Orotidine-5'-phosphate:diphosphate phospho-alpha-D-ribosyl-transferase, EC 2.4.2.10
   PRPP + Orotate → PPi + H+ + Orotidylic acid  (cytosol)
   Genes: 216463_._3_._peg_._630

42. orotidine-5'-phosphate carboxy-lyase (UMP-forming), EC 4.1.1.23
   H+ + Orotidylic acid → CO2 + UMP  (cytosol)
   Genes: 216463_._3_._peg_._631

43. dUTP nucleotidohydrolase, EC 3.6.1.19, 3.6.1.23
   H2O + dUTP → PPi + 2 H+ + dUMP  (cytosol)
   Genes: 216463_._3_._peg_._44

Genes: 216463_._3_._peg_._1145, 216463_._3_._peg_._2317, 216463_._3_._peg_._631, 216463_._3_._peg_._1022, 216463_._3_._peg_._464, 216463_._3_._peg_._1289, 216463_._3_._peg_._630, 216463_._3_._peg_._2502, 216463_._3_._peg_._1941, 216463_._3_._peg_._486, 216463_._3_._peg_._1610, 216463_._3_._peg_._1150, 216463_._3_._peg_._2272, 216463_._3_._peg_._1615, 216463_._3_._peg_._2271, 216463_._3_._peg_._217, 216463_._3_._peg_._2269, 216463_._3_._peg_._2270, 216463_._3_._peg_._2084, 216463_._3_._peg_._2468, 216463_._3_._peg_._2477, 216463_._3_._peg_._629, 216463_._3_._peg_._2666, 216463_._3_._peg_._65, 216463_._3_._peg_._67, 216463_._3_._peg_._1583, 216463_._3_._peg_._2082, 216463_._3_._peg_._44, 216463_._3_._peg_._82, 216463_._3_._peg_._122, 216463_._3_._peg_._291, 216463_._3_._peg_._1137

Subsystem: Pyrimidine metabolism